RNA polymerase - Citrobacter sp. FDAARGOS_156
KEGG pathway cif03020
Organism: Citrobacter sp. FDAARGOS_156 (Prokaryotes > Bacteria > Enterobacteria > Citrobacter)
The steps and any description are KEGG's general ones. This genome's genes are matched to them by orthology.
Class: Genetic Information Processing > Transcription

[Genes]
* rpoB (AL515_02570): DNA-directed RNA polymerase subunit beta [K03043; EC 2.7.7.6]
* rpoC (AL515_02575): DNA-directed RNA polymerase subunit beta' [K03046; EC 2.7.7.6]
* AL515_21300: DNA-directed RNA polymerase subunit alpha [K03040; EC 2.7.7.6]
* AL515_00880: DNA-directed RNA polymerase subunit omega [K03060; EC 2.7.7.6]
